photoautotrophy (WiFuchs/cvmax): Drug metabolism - cytochrome P450
Organism: an organism or community that the file does not name
11 reactions and 5 genes.
The model file names no subsystems; reactions are grouped by the subsystem or pathway that their identifiers have in BiGG, VMH, KEGG or MetaCyc, so a group may be only a fragment of its pathway.

1. citalopram demethylase
   Citalopram + O2 -> Demethylcitalopram + Formate + H+  (cytoplasm)
   Genes: genemark_Scaffold_2976-abinit-gene-0.2

2. demethylcitalopram demethylase
   Demethylcitalopram + O2 -> Didemethylcitalopram + Formate + H+  (cytoplasm)
   Genes: genemark_Scaffold_2976-abinit-gene-0.3

3. didemethylcitalopram:oxygen oxidoreductase (deaminating), EC 1.4.3.4
   Didemethylcitalopram + H2O + O2 -> Citalopram aldehyde + Hydrogen peroxide + Ammonium  (cytoplasm)
   Genes: maker_Scaffold_228-augustus-gene-0.53

4. citalopram aldehyde:oxygen oxidoreductase, EC 1.2.3.1
   Citalopram aldehyde + H2O + O2 -> Citalopram propionic acid + H+ + Hydrogen peroxide  (cytoplasm)

5. demethylcitalopram:oxygen oxidoreductase (deaminating), EC 1.4.3.4
   Demethylcitalopram + H2O + O2 -> Citalopram aldehyde + Hydrogen peroxide + Methylamine  (cytoplasm)
   Genes: maker_Scaffold_732-augustus-gene-0.46 or maker_Scaffold_228-augustus-gene-0.53

6. citalopram monooxygenase
   Citalopram + NADH + O2 -> Citalopram N-oxide + H2O + NAD+  (cytoplasm)
   Genes: genemark_Scaffold_2976-abinit-gene-0.2

7. citalopram:oxygen oxidoreductase (deaminating)
   Citalopram + H2O + O2 -> Citalopram aldehyde + dimethylamine + Hydrogen peroxide  (cytoplasm)
   Genes: maker_Scaffold_228-augustus-gene-0.53

8. lidocaine amidohydrolase, EC 3.1.1.1
   H2O + Lidocaine -> 2,6-Dimethylaniline + N,N-Diethylglycine + H+  (extracellular)
   Genes: genemark_Scaffold_64-abinit-gene-0.49

9. lidocaine demethylase
   Lidocaine + 2 O2 -> 2 Formate + 2 H+ + Monoethylglycinexylidide  (cytoplasm)
   Genes: genemark_Scaffold_2976-abinit-gene-0.2

10. lidocaine monooxygenase, EC 1.14.13.-, 1.14.14.1
   H+ + Lidocaine + NADPH + O2 -> 3-Hydroxylidocaine + H2O + NADP+  (cytoplasm)
   Genes: genemark_Scaffold_2976-abinit-gene-0.2

11. monoethylglycinexylidide amidohydrolase, EC 3.1.1.1
   H2O + Monoethylglycinexylidide -> 2,6-Dimethylaniline + N-Ethylglycine + H+  (extracellular)
   Genes: genemark_Scaffold_64-abinit-gene-0.49